One subsystem of iMF721 4 April 2014 (combogenomics/SyntheticMicrobialLoop), a genome-scale metabolic model of an organism or community that the file does not name: 9 reactions and 12 genes.
The model file names no subsystems; reactions are grouped by the subsystem or pathway that their identifiers have in BiGG, VMH, KEGG or MetaCyc, so a group may be only a fragment of its pathway.

1. Oxaloacetate carboxy-lyase, EC 4.1.1.3
   Oxaloacetate + H+ => CO2 + Pyruvate  (cytosol)
   Genes: PSHAa0540 and PSHAa0539 and PSHAa0538

2. (S)-Malate:NADP+ oxidoreductase(oxaloacetate-decarboxylating), EC 1.1.1.39
   NAD + L-Malate <=> NADH + CO2 + Pyruvate  (cytosol)
   Genes: PSHAa1565

3. ATP:pyruvate,water phosphotransferase, EC 2.7.9.2
   H2O + ATP + Pyruvate => Phosphate + AMP + Phosphoenolpyruvate + H+  (cytosol)
   Genes: PSHAb0557

4. Orthophosphate:oxaloacetate carboxyl-lyase (phosphorylating), EC 4.1.1.31
   Phosphate + Oxaloacetate + 2 H+ <=> H2O + CO2 + Phosphoenolpyruvate  (cytosol)
   Genes: PSHAb0314

5. L-Malate glyoxylate-lyase (CoA-acetylating), EC 4.1.3.2
   CoA + H+ + L-Malate <=> H2O + Acetyl-CoA + Glyoxalate  (cytosol)
   Genes: PSHAb0061

6. (S)-Malate:NADP+ oxidoreductase(oxaloacetate-decarboxylating), EC 1.1.1.39
   NADP + L-Malate => NADPH + CO2 + Pyruvate  (cytosol)
   Genes: PSHAa2725

7. Pyruvaldehyde:NAD+ oxidoreductase, EC 1.2.1.22, 1.2.1.23, 1.2.1.3
   H2O + NAD + 2-Oxopropanal => NADH + Pyruvate + 2 H+  (cytosol)
   Genes: GapFill

8. (R)-S-Lactoylglutathione methylglyoxal-lyase (isomerizing), EC 4.4.1.5
   GSH + 2-Oxopropanal <=> (R)-S-Lactoylglutathione  (cytosol)
   Genes: (PSHAa1091) or (PSHAa1601)

9. S-(2-Hydroxyacyl)glutathione hydrolase, EC 3.1.2.6
   H2O + (R)-S-Lactoylglutathione => GSH + H+ + D-Lactate  (cytosol)
   Genes: PSHAa1966

Genes: PSHAa0540, PSHAa0539, PSHAa0538, PSHAa1091, PSHAa1601, PSHAb0061, PSHAa1565, PSHAa1966, PSHAa2725, PSHAb0314, PSHAb0557, GapFill

Subsystem: Pyruvate metabolism